output_orthofinder_from_IAI1 (PaulineGHG/aucomana): NAD/NADP-NADH/NADPH cytosolic interconversion (yeast)
Organism: an organism or community that the file does not name
4 reactions and 4 genes.

1. glucose-6-phosphate dehydrogenase
   D-glucopyranose 6-phosphate + NADP+ → 6-phospho D-glucono-1,5-lactone + NADPH + H+  (cytosol)
   Genes: EC042_2019

2. isocitrate dehydrogenase, specific for NADP+; e14 prophage
   D-threo-isocitrate + NADP+ ⇌ 2-oxoglutarate + CO2 + NADPH  (cytosol)
   Genes: EC042_1207

3. NAD kinase
   NAD+ + ATP → H+ + NADP+ + ADP  (cytosol)
   Genes: EC042_2814

4. aldehyde dehydrogenase B
   acetaldehyde + NADP+ + H2O → acetate + NADPH + 2 H+  (cytosol)
   Genes: EC042_3898

Genes: EC042_2019, EC042_1207, EC042_2814, EC042_3898